Lysine biosynthesis in Acinetobacter baumannii (strain ATCC 17978 / NCDC KC 755)
Subsystem of Path2Models BMID000000141478, a genome-scale metabolic model of Acinetobacter baumannii (strain ATCC 17978 / NCDC KC 755). It holds 16 reactions and 35 genes.
The model assigns no subsystems; reactions are grouped by the KEGG pathway of their KEGG reaction, so a group may be only a fragment of its pathway. Arrows are two-way because the pipeline did not curate directions.

1. ATP:L-aspartate 4-phosphotransferase, EC 2.7.2.4
   ATP + L-aspartate(1-) ⇌ 4-phosphonato-L-aspartic acid(2-) + ADP  (intracellular)
   Genes: A1S_1142 or MetaCyc_GI0Q_1130_MONOMER

2. L-Aspartate-4-semialdehyde:NADP+ oxidoreductase (phosphorylating), EC 1.2.1.11
   H(+) + 4-phosphonato-L-aspartic acid(2-) + NADPH ⇌ L-aspartate 4-semialdehyde + NADP(+) + phosphate  (intracellular)
   Genes: A1S_0427 or MetaCyc_GI0Q_415_MONOMER

3. L-Homoserine:NAD+ oxidoreductase, EC 1.1.1.3
   H(+) + NADH(2-) + L-aspartate 4-semialdehyde ⇌ L-homoserine zwitterion + NAD(+)  (intracellular)
   Genes: A1S_0239 or A1S_1711

4. L-homoserine:NADP+ oxidoreductase, EC 1.1.1.3
   H(+) + L-aspartate 4-semialdehyde + NADPH ⇌ L-homoserine zwitterion + NADP(+)  (intracellular)
   Genes: A1S_0239 or A1S_1711 or MetaCyc_GI0Q_1699_MONOMER or MetaCyc_GI0Q_233_MONOMER

5. 2,3,4,5-Tetrahydrodipicolinate:NADP+ oxidoreductase, EC 1.3.1.26
   H(+) + NADPH + (S)-2,3-dihydrodipicolinate ⇌ (S)-2,3,4,5-tetrahydrodipicolinate(2-) + NADP(+)  (intracellular)
   Genes: A1S_3442

6. 2,3,4,5-Tetrahydrodipicolinate:NAD+ oxidoreductase, EC 1.3.1.26
   H(+) + NADH(2-) + (S)-2,3-dihydrodipicolinate ⇌ (S)-2,3,4,5-tetrahydrodipicolinate(2-) + NAD(+)  (intracellular)
   Genes: A1S_3442

7. Succinyl-CoA:2,3,4,5-tetrahydropyridine-2,6-dicarboxylate N-succinyltransferase, EC 2.3.1.117
   H2O + (S)-2,3,4,5-tetrahydrodipicolinate(2-) + succinyl-CoA(5-) ⇌ CoA + L-2-succinylamino-6-oxoheptanedioate(3-)  (intracellular)
   Genes: A1S_2539

8. N-Succinyl-L-2,6-diaminoheptanedioate:2-oxoglutarate amino-transferase, EC 2.6.1.17
   L-2-succinylamino-6-oxoheptanedioate(3-) + L-glutamate ⇌ N-(3-carboxylatopropionyl)-LL-2,6-diaminopimelate(2-) + 2-oxoglutarate  (intracellular)
   Genes: A1S_1473 or MetaCyc_GI0Q_1461_MONOMER or MetaCyc_GI0Q_3126_MONOMER

9. N-Succinyl-LL-2,6-diaminoheptanedioate amidohydrolase, EC 3.5.1.18
   succinate(2-) + (2S,6S)-2,6-diaminopimelic acid dizwitterion ⇌ N-(3-carboxylatopropionyl)-LL-2,6-diaminopimelate(2-) + H2O  (intracellular)
   Genes: A1S_2810 or MetaCyc_GI0Q_2798_MONOMER

10. R04336, EC 3.5.99.-
   H(+) + H2O + (S)-2,3,4,5-tetrahydrodipicolinate(2-) ⇌ (S)-2-amino-6-oxopimelate  (intracellular)

11. L-aspartate-4-semialdehyde hydro-lyase [adding pyruvate and cyclizing; (2S,4S)-4-hydroxy-2,3,4,5-tetrahydrodipicolinate-forming], EC 4.3.3.-, 4.3.3.7
   pyruvate + L-aspartate 4-semialdehyde ⇌ H(+) + H2O + (4S)-4-hydroxy-2,3,4,5-tetrahydro-(2S)-dipicolinate  (intracellular)
   Genes: A1S_0203 or A1S_0916 or A1S_1322 or A1S_3423 or MetaCyc_GI0Q_904_MONOMER or MetaCyc_GI0Q_1310_MONOMER or MetaCyc_GI0Q_3416_MONOMER

12. UDP-N-acetylmuramoyl-L-alanyl-D-glutamyl-meso-2,6-diaminoheptanedioate:D-alanyl-D-alanine ligase(ADP-forming), EC 6.3.2.10, 6.3.2.15
   H(+) + UDP-N-acetylmuramoyl-L-alanyl-D-glutamyl-6-carboxy-L-lysyl-D-alanyl-D-alanine + ADP + phosphate ⇌ UDP-N-acetylmuramoyl-L-alanyl-D-gamma-glutamyl-meso-2,6-diaminoheptanedioate(4-) + ATP + D-alanyl-D-alanine  (intracellular)
   Genes: A1S_3202 or MetaCyc_GI0Q_3191_MONOMER

13. UDP-N-acetylmuramoyl-L-alanyl-D-glutamate:(L)-meso-2,6-diaminoheptanedioate gamma-ligase (ADP-forming), EC 6.3.2.13
   H(+) + UDP-N-acetylmuramoyl-L-alanyl-D-gamma-glutamyl-meso-2,6-diaminoheptanedioate(4-) + ADP + phosphate ⇌ ATP + meso-2,6-diaminopimelic acid dizwitterion + UDP-N-acetylmuramoyl-L-alanyl-D-glutamate(4-)  (intracellular)
   Genes: A1S_3203 or MetaCyc_GI0Q_3192_MONOMER

14. LL-2,6-Diaminoheptanedioate 2-epimerase, EC 5.1.1.7
   (2S,6S)-2,6-diaminopimelic acid dizwitterion ⇌ meso-2,6-diaminopimelic acid dizwitterion  (intracellular)
   Genes: A1S_2631 or MetaCyc_GI0Q_2619_MONOMER

15. meso-2,6-diaminoheptanedioate carboxy-lyase (L-lysine-forming), EC 4.1.1.20
   H(+) + meso-2,6-diaminopimelic acid dizwitterion ⇌ CO(2) + L-lysinium(1+)  (intracellular)
   Genes: A1S_2632 or A1S_3463 or MetaCyc_GI0Q_3463_MONOMER or MetaCyc_GI0Q_2620_MONOMER or MetaCyc_GI0Q_3457_MONOMER

16. 2-Hydroxybutane-1,2,4-tricarboxylate hydro-lyase, EC 4.2.1.114, 4.2.1.36, 4.2.1.79
   H2O + but-1-ene-1,2,4-tricarboxylate ⇌ (2R)-homocitrate  (intracellular)
   Genes: A1S_0076 or A1S_0558

Genes: A1S_1142, MetaCyc_GI0Q_1130_MONOMER, A1S_0427, MetaCyc_GI0Q_415_MONOMER, A1S_0239, A1S_1711, MetaCyc_GI0Q_1699_MONOMER, MetaCyc_GI0Q_233_MONOMER, A1S_3202, MetaCyc_GI0Q_3191_MONOMER, A1S_0203, A1S_0916, A1S_1322, A1S_3423, MetaCyc_GI0Q_904_MONOMER, MetaCyc_GI0Q_1310_MONOMER, MetaCyc_GI0Q_3416_MONOMER, A1S_3442, A1S_2539, A1S_1473, MetaCyc_GI0Q_1461_MONOMER, MetaCyc_GI0Q_3126_MONOMER, A1S_2810, MetaCyc_GI0Q_2798_MONOMER, A1S_2631, MetaCyc_GI0Q_2619_MONOMER, A1S_2632, A1S_3463, MetaCyc_GI0Q_3463_MONOMER, MetaCyc_GI0Q_2620_MONOMER, MetaCyc_GI0Q_3457_MONOMER, A1S_3203, MetaCyc_GI0Q_3192_MONOMER, A1S_0076, A1S_0558